Riboflavin metabolism in an organism or community that the file does not name
Subsystem of SRR9205826.asm1 (Gibbons-Lab/2021_microbiome_course_data), a genome-scale metabolic model of an organism or community that the file does not name. It holds 3 reactions and 4 genes.
The model file names no subsystems; reactions are grouped by the subsystem or pathway that their identifiers have in BiGG, VMH, KEGG or MetaCyc, so a group may be only a fragment of its pathway.

1. Acid phosphatase (FMN), EC 3.1.3.102, 3.1.3.2
   FMN C17H19N4O9P + H2O → Phosphate + Riboflavin C17H20N4O6  (cytosol)
   Genes: k141_23_303 or k141_34_7

2. GTP cyclohydrolase II
   GTP + 3 H2O → 2 5 Diamino 6 hydroxy 4 5 phosphoribosylamino pyrimidine + Formate + 2 H+ + Diphosphate  (cytosol)
   Genes: k141_74_7

3. Diaminohydroxyphosphoribosylaminopyrimidine deaminase
   2 5 Diamino 6 hydroxy 4 5 phosphoribosylamino pyrimidine + H2O + H+ → 5-Amino-6-(5'-phosphoribosylamino)uracil + Ammonium  (cytosol)
   Genes: k141_67_373

Genes: k141_23_303, k141_34_7, k141_67_373, k141_74_7